Model Exported from COBRA Toolbox (emilpaulitz/PCM): MetaCyc:gluconeogenesis I
Organism: an organism or community that the file does not name
29 reactions and 14 genes.

1. ATP:pyruvate,water phosphotransferase (R00199), EC 2.7.9.2
   H2O, water + Adenosine 5-triphosphate + Pyruvate + 0.44804 prot_standard → Adenosine 5-monophosphate + Orthophosphate + Phosphoenolpyruvate + 2 H+, proton  (chloroplast)
   Note: Evidence and GPR from Uniprot or BRENDA

2. 2-phospho-D-glycerate hydro-lyase (phosphoenolpyruvate-forming) (reversible) (R00658_REV), EC 4.2.1.11
   H2O, water + Phosphoenolpyruvate + 0.349452 prot_G00348 → 2-Phosphoglycerate  (chloroplast)
   Genes: ATBur_0_1G66150

3. 2-phospho-D-glycerate hydro-lyase (phosphoenolpyruvate-forming) (R00658), EC 4.2.1.11
   2-Phosphoglycerate + 0.0517645 prot_G00348 → H2O, water + Phosphoenolpyruvate  (chloroplast)
   Genes: ATBur_0_1G66150

4. D-Fructose-1,6-bisphosphate 1-phosphohydrolase (R00762), EC 3.1.3.11
   H2O, water + Fructose 1,6-bisphosphate + 4.18033 prot_G00668 → Orthophosphate + 2 H+, proton + D-Fructose 6-phosphate  (chloroplast)
   Genes: ATBur_0_3G49330

5. (S)-malate:NAD+ oxidoreductase (reversible) (R00342_REV), EC 1.1.1.37
   NADH + Oxaloacetate + H+, proton + 0.0021426 prot_G00778 → Malate + NAD+  (chloroplast)
   Genes: ATBur_0_3G43060

6. (S)-malate:NAD+ oxidoreductase (decarboxylating) (R00214), EC 1.1.1.38, 1.1.1.39
   Malate + NAD+ + 0.44804 prot_standard → NADH + Pyruvate + CO2, carbon dioxide  (chloroplast)
   Note: Imported from aragem model, gpr from Uniprot

7. (S)-malate:NAD+ oxidoreductase (R00342), EC 1.1.1.37
   Malate + NAD+ + 0.00206286 prot_G00778 → NADH + Oxaloacetate + H+, proton  (chloroplast)
   Genes: ATBur_0_3G43060

8. D-glyceraldehyde-3-phosphate:NAD+ oxidoreductase (phosphorylating) (reversible) (R01061_REV_EXP_1), EC 1.2.1.12, 1.2.1.59
   NADH + H+, proton + 3-Phospho-D-glyceroyl phosphate + 0.140667 prot_G00108 → Orthophosphate + Glyceraldehyde 3-phosphate + NAD+  (chloroplast)
   Genes: ATBur_0_1G24940

9. D-glyceraldehyde-3-phosphate aldose-ketose-isomerase (R01015), EC 5.3.1.1
   Glyceraldehyde 3-phosphate + 0.00227297 prot_G00595 → glycerone phosphate  (chloroplast)
   Genes: ATBur_0_2G20880

10. D-glyceraldehyde-3-phosphate aldose-ketose-isomerase (reversible) (R01015_REV), EC 5.3.1.1
   glycerone phosphate + 0.00709671 prot_G00595 → Glyceraldehyde 3-phosphate  (chloroplast)
   Genes: ATBur_0_2G20880

11. D-glyceraldehyde-3-phosphate:NAD+ oxidoreductase (phosphorylating) (R01061_EXP_1), EC 1.2.1.12, 1.2.1.59
   Orthophosphate + Glyceraldehyde 3-phosphate + NAD+ + 0.0862292 prot_G00108 → NADH + H+, proton + 3-Phospho-D-glyceroyl phosphate  (chloroplast)
   Genes: ATBur_0_1G24940

12. D-glyceraldehyde-3-phosphate:NAD+ oxidoreductase (phosphorylating) (reversible) (R01061_REV_EXP_2), EC 1.2.1.12, 1.2.1.59
   NADH + H+, proton + 3-Phospho-D-glyceroyl phosphate + 0.140475 prot_G00114 → Orthophosphate + Glyceraldehyde 3-phosphate + NAD+  (chloroplast)
   Genes: ATBur_0_1G71390

13. D-glyceraldehyde-3-phosphate:NAD+ oxidoreductase (phosphorylating) (R01061_EXP_2), EC 1.2.1.12, 1.2.1.59
   Orthophosphate + Glyceraldehyde 3-phosphate + NAD+ + 0.0861111 prot_G00114 → NADH + H+, proton + 3-Phospho-D-glyceroyl phosphate  (chloroplast)
   Genes: ATBur_0_1G71390

14. D-fructose-1,6-bisphosphate D-glyceraldehyde-3-phosphate-lyase (glycerone-phosphate-forming) (reversible) (R01068_REV_EXP_1), EC 4.1.2.13
   4 H+, proton + glycerone phosphate + Glyceraldehyde 3-phosphate + 1.22417 prot_G00627 → Fructose 1,6-bisphosphate  (chloroplast)
   Genes: ATBur_0_2G10110

15. D-fructose-1,6-bisphosphate D-glyceraldehyde-3-phosphate-lyase (glycerone-phosphate-forming) (R01068_EXP_1), EC 4.1.2.13
   Fructose 1,6-bisphosphate + 0.151835 prot_G00627 → 4 H+, proton + glycerone phosphate + Glyceraldehyde 3-phosphate  (chloroplast)
   Genes: ATBur_0_2G10110

16. D-fructose-1,6-bisphosphate D-glyceraldehyde-3-phosphate-lyase (glycerone-phosphate-forming) (reversible) (R01068_REV_EXP_2), EC 4.1.2.13
   4 H+, proton + glycerone phosphate + Glyceraldehyde 3-phosphate + 1.24014 prot_G00420 → Fructose 1,6-bisphosphate  (chloroplast)
   Genes: ATBur_0_2G21050

17. D-fructose-1,6-bisphosphate D-glyceraldehyde-3-phosphate-lyase (glycerone-phosphate-forming) (R01068_EXP_2), EC 4.1.2.13
   Fructose 1,6-bisphosphate + 0.153816 prot_G00420 → 4 H+, proton + glycerone phosphate + Glyceraldehyde 3-phosphate  (chloroplast)
   Genes: ATBur_0_2G21050

18. D-fructose-1,6-bisphosphate D-glyceraldehyde-3-phosphate-lyase (glycerone-phosphate-forming) (reversible) (R01068_REV_EXP_3), EC 4.1.2.13
   4 H+, proton + glycerone phosphate + Glyceraldehyde 3-phosphate + 1.24274 prot_G01010 → Fructose 1,6-bisphosphate  (chloroplast)
   Genes: ATBur_0_4G46120

19. D-fructose-1,6-bisphosphate D-glyceraldehyde-3-phosphate-lyase (glycerone-phosphate-forming) (R01068_EXP_3), EC 4.1.2.13
   Fructose 1,6-bisphosphate + 0.154139 prot_G01010 → 4 H+, proton + glycerone phosphate + Glyceraldehyde 3-phosphate  (chloroplast)
   Genes: ATBur_0_4G46120

20. ATP:3-phospho-D-glycerate 1-phosphotransferase (reversible) (R01512_REV_EXP_1), EC 2.7.2.3
   Adenosine 5-diphosphate + 3-Phospho-D-glyceroyl phosphate + 0.00435667 prot_G00139 → Adenosine 5-triphosphate + 3-Phosphoglycerate  (chloroplast)
   Genes: ATBur_0_1G51190

21. ATP:3-phospho-D-glycerate 1-phosphotransferase (R01512_EXP_1), EC 2.7.2.3
   Adenosine 5-triphosphate + 3-Phosphoglycerate + 0.135432 prot_G00139 → Adenosine 5-diphosphate + 3-Phospho-D-glyceroyl phosphate  (chloroplast)
   Genes: ATBur_0_1G51190

22. ATP:3-phospho-D-glycerate 1-phosphotransferase (reversible) (R01512_REV_EXP_2), EC 2.7.2.3
   Adenosine 5-diphosphate + 3-Phospho-D-glyceroyl phosphate + 0.00436922 prot_G00693 → Adenosine 5-triphosphate + 3-Phosphoglycerate  (chloroplast)
   Genes: ATBur_0_3G21650

23. ATP:3-phospho-D-glycerate 1-phosphotransferase (R01512_EXP_2), EC 2.7.2.3
   Adenosine 5-triphosphate + 3-Phosphoglycerate + 0.135823 prot_G00693 → Adenosine 5-diphosphate + 3-Phospho-D-glyceroyl phosphate  (chloroplast)
   Genes: ATBur_0_3G21650

24. D-phosphoglycerate 2,3-phosphomutase (reversible) (R01518_REV_EXP_1), EC 5.4.2.11, 5.4.2.12
   3-Phosphoglycerate + 0.0163716 prot_G00174 → 2-Phosphoglycerate  (chloroplast)
   Genes: ATBur_0_1G30440

25. D-phosphoglycerate 2,3-phosphomutase (R01518_EXP_1), EC 5.4.2.11, 5.4.2.12
   2-Phosphoglycerate + 0.00271155 prot_G00174 → 3-Phosphoglycerate  (chloroplast)
   Genes: ATBur_0_1G30440

26. D-phosphoglycerate 2,3-phosphomutase (reversible) (R01518_REV_EXP_2), EC 5.4.2.11, 5.4.2.12
   3-Phosphoglycerate + 0.016358 prot_G00054 → 2-Phosphoglycerate  (chloroplast)
   Genes: ATBur_0_1G69980

27. D-phosphoglycerate 2,3-phosphomutase (R01518_EXP_2), EC 5.4.2.11, 5.4.2.12
   2-Phosphoglycerate + 0.00270929 prot_G00054 → 3-Phosphoglycerate  (chloroplast)
   Genes: ATBur_0_1G69980

28. alpha-D-Glucose 6-phosphate ketol-isomerase (reversible) (R02740_REV), EC 5.3.1.9
   D-Fructose 6-phosphate + 0.0239154 prot_G01130 → alpha-D-Glucose 6-phosphate  (chloroplast)
   Genes: ATBur_0_4G31710

29. alpha-D-Glucose 6-phosphate ketol-isomerase (R02740), EC 5.3.1.9
   alpha-D-Glucose 6-phosphate + 0.00466817 prot_G01130 → D-Fructose 6-phosphate  (chloroplast)
   Genes: ATBur_0_4G31710

Genes: ATBur_0_3G43060, ATBur_0_1G66150, ATBur_0_3G49330, ATBur_0_2G20880, ATBur_0_1G24940, ATBur_0_1G71390, ATBur_0_2G10110, ATBur_0_2G21050, ATBur_0_4G46120, ATBur_0_1G51190, ATBur_0_3G21650, ATBur_0_1G30440, ATBur_0_1G69980, ATBur_0_4G31710